Heme synthesis in an organism or community that the file does not name
Subsystem of Leaf67 (apachecolab/GEM-Generation-Pipeline), a genome-scale metabolic model of an organism or community that the file does not name. It holds 8 reactions and 9 genes.

1. Porphobilinogen synthase, EC 4.2.1.24
   2 5-Amino-4-oxopentanoate -> 2 H_2O + H+ + Porphobilinogen  (cytosol)
   Genes: WP_056004149.1
   Rhea 24064, 24065; KEGG R00036; MetaNetX MNXR103095

2. Heme O synthase, EC 2.5.1.-
   Farnesyl diphosphate + H_2O + Protoheme -> Heme O C49H56FeN4O5 + Diphosphate  (cytosol)
   Genes: WP_055996673.1
   Rhea 28070, 28071; KEGG R07411; MetaNetX MNXR115959

3. Hydroxymethylbilane synthase, EC 2.5.1.61, 4.3.1.8
   H_2O + 4 Porphobilinogen -> Hydroxymethylbilane + 4 Ammonium  (cytosol)
   Genes: WP_056001094.1
   Rhea 13185, 13186; KEGG R00084; MetaNetX MNXR100658

4. Uroporphyrinogen-III synthase, EC 4.2.1.75
   Hydroxymethylbilane -> H_2O + Uroporphyrinogen III  (cytosol)
   Rhea 18965, 18966; KEGG R03165; MetaNetX MNXR105139

5. Uroporphyrinogen decarboxylase (uroporphyrinogen III), EC 4.1.1.37
   4 H+ + Uroporphyrinogen III -> 4 CO_2 + Coproporphyrinogen III  (cytosol)
   Genes: WP_082449670.1
   Rhea 19865, 19866; KEGG R03197; MetaNetX MNXR105140

6. Coproporphyrinogen oxidase (O2 required), EC 1.3.3.3
   Coproporphyrinogen III + 2 H+ + O_2 -> 2 CO_2 + 2 H_2O + Protoporphyrinogen IX  (cytosol)
   Genes: WP_055999590.1 or WP_235531856.1
   Rhea 18257, 18258; KEGG R03220; MetaNetX MNXR96880

7. Protoporphyrinogen oxidase (aerobic), EC 1.3.3.4
   1.5 O_2 + Protoporphyrinogen IX -> 3 H_2O + Protoporphyrin  (cytosol)
   Genes: WP_055998809.1 or WP_056003528.1
   MetaNetX MNXR146109

8. Ferrochelatase, EC 4.99.1.1
   Iron (II) + Protoporphyrin -> 2 H+ + Protoheme  (cytosol)
   Genes: WP_056003573.1
   Rhea 22584, 22585; KEGG R00310; MetaNetX MNXR99471

Genes: WP_055999590.1, WP_235531856.1, WP_056003573.1, WP_055996673.1, WP_056001094.1, WP_056004149.1, WP_055998809.1, WP_056003528.1, WP_082449670.1